Synechocystis_6803 (krotlkpt/syn-growth-fit): Methionine Metabolism
Organism: Synechocystis sp. PCC 6803
4 reactions and 3 genes.
The model file names no subsystems; reactions are grouped by the subsystem or pathway that their identifiers have in BiGG, VMH, KEGG or MetaCyc, so a group may be only a fragment of its pathway.

1. Adenosylhomocysteinase (AHCi), EC 3.3.1.1
   S-Adenosyl-L-homocysteine + H2O -> Adenosine + L-Homocysteine  (cytosol)
   Genes: sll1234

2. Methionine synthase (METS_1), EC 2.1.1.13
   5-Methyltetrahydrofolate + L-Homocysteine -> Tetrahydrofolate + L-Methionine  (cytosol)
   Genes: slr0212

3. Methionine adenosyltransferase (METAT), EC 2.5.1.6
   ATP + L-Methionine + H2O -> Orthophosphate + Diphosphate + S-Adenosyl-L-methionine  (cytosol)
   Genes: sll0927

4. Homoserine O trans acetylase (HSERTA), EC 2.3.1.31
   Acetyl-CoA + L-Homoserine -> CoA + O-Acetyl-L-homoserine  (cytosol)

Genes: slr0212, sll1234, sll0927